Path2Models BMID000000141886: Reactions with no subsystem (part 6 of 8)
Organism: Streptosporangium roseum (strain ATCC 12428 / DSM 43021 / JCM 3005 / NI 9100)
1036 reactions and 1009 genes.

634. RXN-14033
   alpha-aminobutyric acid + H2O <=> 2-oxobutanoate + NH4(+) + 2 H(+)  (intracellular)
   Genes: MetaCyc_GI0V_8070_MONOMER or MetaCyc_GI0V_8634_MONOMER

635. MNXR20142_i, EC 1.4.3.2
   H(+) + H2O + dioxygen + L-argininium(1+) <=> H(+) + 5-guanidino-2-oxopentanoate + NH4(+) + hydrogen peroxide  (intracellular)
   Genes: MetaCyc_GI0V_8183_MONOMER

636. L-Amino-acid:oxygen oxidoreductase (deaminating), EC 1.4.3.1, 1.4.3.11, 1.4.3.2, 1.4.3.3, 1.4.3.7
   H2O + an L-amino acid + dioxygen <=> NH4(+) + hydrogen peroxide + a 2-oxocarboxylate  (intracellular)
   Genes: MetaCyc_GI0V_8183_MONOMER
   KEGG R01259, R06124

637. L-Ornithine:2-oxo-acid aminotransferase, EC 2.6.1.13
   L-ornithinium(1+) + a 2-oxocarboxylate <=> L-glutamic 5-semialdehyde zwitterion + an L-amino acid  (intracellular)
   Genes: MetaCyc_GI0V_2348_MONOMER
   KEGG R01343

638. MNXR36924_i, EC 3.4.13.21
   an L-amino acid + L-aspartate(1-) <=> a dipetide with aspartate at N-terminal + H2O  (intracellular)
   Genes: MetaCyc_GI0V_8500_MONOMER

639. MNXR36926_i, EC 3.4.13.9
   L-proline + an L-amino acid <=> a dipeptide with proline at carboxy terminal + H2O  (intracellular)
   Genes: MetaCyc_GI0V_2874_MONOMER

640. MNXR61739_i, EC 3.4.11.1, 3.4.11.14, 3.4.11.16, 3.4.11.9, 3.4.16.5, 3.4.17.1, 3.4.17.18, 3.4.17.19
   H2O + a peptide <=> an L-amino acid + a peptide  (intracellular)
   Genes: MetaCyc_GI0V_2486_MONOMER or MetaCyc_GI0V_4490_MONOMER or MetaCyc_GI0V_5807_MONOMER or MetaCyc_GI0V_2139_MONOMER or MetaCyc_GI0V_2668_MONOMER or MetaCyc_GI0V_8489_MONOMER

641. MNXR61740_i, EC 3.4.11.10, 3.4.11.24
   an L-amino acid + a peptide <=> a peptide  (intracellular)
   Genes: MetaCyc_GI0V_801_MONOMER

642. MNXR61744_i, EC 3.4.11.18
   H2O + a protein with N-terminal methionine <=> L-methionine zwitterion + a peptide  (intracellular)
   Genes: MetaCyc_GI0V_2596_MONOMER or MetaCyc_GI0V_1120_MONOMER or MetaCyc_GI0V_4981_MONOMER

643. MNXR63596_i, EC 1.8.4.11
   thioredoxin + a protein-L-methionine-(S)-S-oxide <=> thioredoxin disulfide + H2O + L-methionine zwitterion  (intracellular)
   Genes: MetaCyc_GI0V_607_MONOMER

644. MNXR61474_i, EC 1.8.4.12
   thioredoxin + a protein-L-methionine-(R)-S-oxide <=> thioredoxin disulfide + H2O + L-methionine zwitterion  (intracellular)
   Genes: MetaCyc_GI0V_6760_MONOMER

645. MNXR64198_i
   thioredoxin <=> thioredoxin disulfide + 2 e(-)  (intracellular)

646. MNXR63944_i, EC 2.8.1.-
   H(+) + thioredoxin disulfide + HSO(3)(-) + hydrogen sulfide <=> thioredoxin + trioxidosulfanidosulfate(1-)  (intracellular)
   Genes: MetaCyc_GI0V_7111_MONOMER

647. 2'-Deoxyribonucleoside diphosphate:oxidized-thioredoxin 2'-oxidoreductase, EC 1.17.4.1
   thioredoxin + ribonucleoside diphosphate <=> thioredoxin disulfide + H2O + 2'-deoxyribonucleoside diphosphate  (intracellular)
   Genes: MetaCyc_GI0V_6309_MONOMER or MetaCyc_GI0V_6310_MONOMER or MetaCyc_GI0V_7176_MONOMER
   KEGG R04294

648. MNXR61752_i, EC 3.4.14.1
   dipeptide <=> a peptide  (intracellular)
   Genes: MetaCyc_GI0V_409_MONOMER or MetaCyc_GI0V_761_MONOMER or MetaCyc_GI0V_3554_MONOMER

649. MNXR61754_i, EC 3.4.14.11
   H2O + protein polypeptide chain <=> a peptide + dipeptide  (intracellular)
   Genes: MetaCyc_GI0V_4011_MONOMER or MetaCyc_GI0V_4729_MONOMER or MetaCyc_GI0V_3934_MONOMER

650. MNXR49443_i
   dipeptide <=> a small peptide  (intracellular)
   Genes: MetaCyc_GI0V_409_MONOMER or MetaCyc_GI0V_761_MONOMER or MetaCyc_GI0V_3554_MONOMER

651. MNXR61756_i, EC 3.4.14.2, 3.4.14.4, 3.4.15.1, 3.4.15.4, 3.4.15.5
   H2O + oligopeptide <=> a peptide + dipeptide  (intracellular)
   Genes: MetaCyc_GI0V_8086_MONOMER

652. MNXR61750_i, EC 3.4.13.19
   dipeptide <=> 2 an L-amino acid  (intracellular)
   Genes: MetaCyc_GI0V_5732_MONOMER or MetaCyc_GI0V_6865_MONOMER

653. MNXR61741_i, EC 3.4.11.-, 3.4.11.13, 3.4.11.22, 3.4.11.23
   H2O + protein polypeptide chain <=> an L-amino acid + a peptide  (intracellular)
   Genes: MetaCyc_GI0V_2486_MONOMER or MetaCyc_GI0V_4490_MONOMER or MetaCyc_GI0V_5807_MONOMER

654. MNXR61958_i, EC 2.3.2.2
   5-L-glutamyl amino acid + a peptide <=> a (5-L-glutamyl)-L-peptide + an L-amino acid  (intracellular)
   Genes: MetaCyc_GI0V_1538_MONOMER or MetaCyc_GI0V_6927_MONOMER

655. MNXR61805_i, EC 3.4.24.3, 3.4.24.7
   a peptide <=> a collagen  (intracellular)
   Genes: MetaCyc_GI0V_3540_MONOMER

656. MNXR61742_i, EC 3.4.11.15, 3.4.11.20, 3.4.11.21, 3.4.11.3, 3.4.11.6, 3.4.18.1, 3.4.21.-, 3.4.21.1, 3.4.21.10, 3.4.21.100, 3.4.21.102, 3.4.21.103, 3.4.21.106, 3.4.21.107, 3.4.21.108, 3.4.21.109, 3.4.21.112, 3.4.21.117, 3.4.21.118, 3.4.21.12, 3.4.21.19, 3.4.21.2, 3.4.21.20, 3.4.21.25, 3.4.21.26, 3.4.21.3, 3.4.21.34, 3.4.21.35, 3.4.21.36, 3.4.21.37, 3.4.21.39, 3.4.21.4, 3.4.21.48, 3.4.21.49, 3.4.21.50, 3.4.21.53, 3.4.21.57, 3.4.21.59, 3.4.21.61, 3.4.21.62, 3.4.21.63, 3.4.21.64, 3.4.21.65, 3.4.21.66, 3.4.21.67, 3.4.21.70, 3.4.21.71, 3.4.21.76, 3.4.21.78, 3.4.21.79, 3.4.21.80, 3.4.21.81, 3.4.21.82, 3.4.21.90, 3.4.21.91, 3.4.21.92, 3.4.21.93, 3.4.21.94, 3.4.21.96, 3.4.21.97, 3.4.21.99, 3.4.22.1, 3.4.22.10, 3.4.22.15, 3.4.22.16, 3.4.22.2, 3.4.22.25, 3.4.22.27, 3.4.22.3, 3.4.22.30, 3.4.22.31, 3.4.22.32, 3.4.22.33, 3.4.22.34, 3.4.22.35, 3.4.22.37, 3.4.22.38, 3.4.22.39, 3.4.22.41, 3.4.22.42, 3.4.22.43, 3.4.22.44, 3.4.22.46, 3.4.22.47, 3.4.22.48, 3.4.22.50, 3.4.22.51, 3.4.22.52, 3.4.22.6, 3.4.22.67, 3.4.22.7, 3.4.22.8, 3.4.23.1, 3.4.23.12, 3.4.23.16, 3.4.23.18, 3.4.23.19, 3.4.23.2, 3.4.23.20, 3.4.23.21, 3.4.23.22, 3.4.23.23, 3.4.23.24, 3.4.23.25, 3.4.23.26, 3.4.23.28, 3.4.23.29, 3.4.23.3, 3.4.23.30, 3.4.23.31, 3.4.23.32, 3.4.23.34, 3.4.23.40, 3.4.23.41, 3.4.23.42, 3.4.23.44, 3.4.23.47, 3.4.23.49, 3.4.23.5, 3.4.24.1, 3.4.24.11, 3.4.24.12, 3.4.24.15, 3.4.24.17, 3.4.24.18, 3.4.24.20, 3.4.24.21, 3.4.24.22, 3.4.24.23, 3.4.24.24, 3.4.24.25, 3.4.24.26, 3.4.24.27, 3.4.24.28, 3.4.24.29, 3.4.24.30, 3.4.24.31, 3.4.24.33, 3.4.24.34, 3.4.24.35, 3.4.24.36, 3.4.24.37, 3.4.24.38, 3.4.24.39, 3.4.24.40, 3.4.24.41, 3.4.24.42, 3.4.24.43, 3.4.24.44, 3.4.24.45, 3.4.24.46, 3.4.24.47, 3.4.24.48, 3.4.24.49, 3.4.24.50, 3.4.24.51, 3.4.24.52, 3.4.24.53, 3.4.24.54, 3.4.24.6, 3.4.24.60, 3.4.24.61, 3.4.24.62, 3.4.24.63, 3.4.24.65, 3.4.24.66, 3.4.24.67, 3.4.24.69, 3.4.24.72, 3.4.24.73, 3.4.24.74, 3.4.24.78, 3.4.24.81, 3.4.24.83, 3.4.24.85, 3.4.25.1, 5.3.4.1
   protein polypeptide chain <=> a peptide  (intracellular)
   Genes: MetaCyc_GI0V_2716_MONOMER or MetaCyc_GI0V_3325_MONOMER or MetaCyc_GI0V_5246_MONOMER or MetaCyc_GI0V_6175_MONOMER or MetaCyc_GI0V_3270_MONOMER or MetaCyc_GI0V_802_MONOMER or MetaCyc_GI0V_9031_MONOMER or MetaCyc_GI0V_3425_MONOMER or MetaCyc_GI0V_7344_MONOMER or MetaCyc_GI0V_7345_MONOMER or MetaCyc_GI0V_8711_MONOMER or MetaCyc_GI0V_8712_MONOMER or MetaCyc_GI0V_4307_MONOMER or MetaCyc_GI0V_6485_MONOMER or MetaCyc_GI0V_7394_MONOMER

657. MNXR61807_i, EC 3.4.24.-, 3.4.24.55, 3.4.24.76, 3.4.24.77
   H2O + protein polypeptide chain <=> a peptide  (intracellular)
   Genes: MetaCyc_GI0V_2716_MONOMER

658. MNXR61786_i, EC 3.4.21.89
   H2O + a peptide with a leader sequence <=> a leader sequence + a peptide  (intracellular)
   Genes: MetaCyc_GI0V_1848_MONOMER

659. MNXR61783_i, EC 3.4.21.83, 3.4.24.16, 3.4.24.70
   oligopeptide <=> a peptide  (intracellular)
   Genes: MetaCyc_GI0V_2716_MONOMER or MetaCyc_GI0V_9027_MONOMER

660. MNXR61747_i, EC 3.4.11.5
   L-proline + a peptide <=> a L-prolyl peptide + H2O  (intracellular)
   Genes: MetaCyc_GI0V_2039_MONOMER or MetaCyc_GI0V_3195_MONOMER or MetaCyc_GI0V_3713_MONOMER or MetaCyc_GI0V_8443_MONOMER or MetaCyc_GI0V_2141_MONOMER or MetaCyc_GI0V_8939_MONOMER

661. MNXR61809_i, EC 3.4.24.57
   H2O + a O-sialoglycoprotein <=> a peptide  (intracellular)
   Genes: MetaCyc_GI0V_1160_MONOMER

662. MNXR61801_i, EC 3.4.23.43
   a cleaved type IV prepillin + a peptide <=> a type IV prepillin  (intracellular)
   Genes: MetaCyc_GI0V_6583_MONOMER

663. MNXR61806_i, EC 3.4.24.32, 3.5.1.28
   H2O + peptidoglycan <=> N-acetylmuramate + a peptide  (intracellular)
   Genes: MetaCyc_GI0V_5815_MONOMER or MetaCyc_GI0V_7930_MONOMER

664. MNXR61856_i, EC 3.4.19.1
   2 H(+) + an N-acylated amino acid + a peptide <=> an N-acylated peptide + H2O  (intracellular)
   Genes: MetaCyc_GI0V_6328_MONOMER

665. MNXR61767_i, EC 3.4.19.3, 3.4.19.6
   H2O + a 5-oxoprolyl-peptide <=> a peptide + 5-oxo-L-prolinate  (intracellular)
   Genes: MetaCyc_GI0V_6322_MONOMER

666. MNXR61757_i, EC 3.4.14.5
   H2O + polypeptide <=> a peptide + dipeptide  (intracellular)
   Genes: MetaCyc_GI0V_5317_MONOMER

667. (S)-2-Hydroxy-acid:oxygen 2-oxidoreductase, EC 1.1.3.15
   hydrogen peroxide + a 2-oxocarboxylate <=> a (2S)-2-hydroxycarboxylate + dioxygen  (intracellular)
   Genes: MetaCyc_GI0V_6399_MONOMER
   KEGG R01341

668. superoxide:superoxide oxidoreductase, EC 1.15.1.1
   2 H(+) + 2 superoxide <=> hydrogen peroxide + dioxygen  (intracellular)
   Genes: MetaCyc_GI0V_8036_MONOMER or MetaCyc_GI0V_8365_MONOMER or MetaCyc_GI0V_8579_MONOMER
   KEGG R00275

669. MNXR26753_i, EC 1.10.3.9
   2 plastoquinol-9 + dioxygen <=> 2 plastoquinone-9 + 2 H2O + 4 hnu  (intracellular)
   Genes: MetaCyc_GI0V_591_MONOMER

670. MNXR62581_i, EC 1.6.5.2
   H(+) + plastoquinone-9 + NADPH <=> plastoquinol-9 + NADP(+)  (intracellular)
   Genes: MetaCyc_GI0V_5370_MONOMER

671. MNXR22015_i, EC 1.3.5.5
   plastoquinol-9 + 9,9',15-tri-cis-zeta-carotene <=> plastoquinone-9 + 15,9'-di-cis-phytofluene  (intracellular)
   Genes: MetaCyc_GI0V_3853_MONOMER

672. MNXR22014_i, EC 1.3.5.5
   plastoquinol-9 + 15,9'-di-cis-phytofluene <=> plastoquinone-9 + 15-cis-phytoene  (intracellular)
   Genes: MetaCyc_GI0V_3853_MONOMER

673. MNXR21412_i, EC 1.3.5.5
   2 plastoquinol-9 + 9,9',15-tri-cis-zeta-carotene <=> 2 plastoquinone-9 + 15-cis-phytoene  (intracellular)
   Genes: MetaCyc_GI0V_3853_MONOMER

674. MNXR62927_i, EC 2.5.1.32
   2 trans,trans,cis-Geranylgeranyl diphosphate <=> 2 diphosphate(3-) + 15-cis-phytoene  (intracellular)
   Genes: MetaCyc_GI0V_3854_MONOMER

675. MNXR20784_i, EC 6.3.4.5
   H(+) + canavaninosuccinate + diphosphate(3-) + AMP <=> O-ureidohomoserine + ATP + L-aspartate(1-)  (intracellular)
   Genes: MetaCyc_GI0V_6105_MONOMER or MetaCyc_GI0V_9432_MONOMER

676. MNXR23556_i, EC 2.1.3.-
   carbamoyl phosphate(2-) + L-canaline <=> O-ureidohomoserine + phosphate  (intracellular)
   Genes: MetaCyc_GI0V_2821_MONOMER or MetaCyc_GI0V_6107_MONOMER

677. Deoxynucleoside triphosphate:DNA deoxynucleotidyltransferase, EC 2.7.7.31, 2.7.7.49, 2.7.7.7
   2'-deoxyribonucleoside triphosphate + DNA <=> diphosphate(3-) + DNA  (intracellular)
   Genes: MetaCyc_GI0V_2914_MONOMER or MetaCyc_GI0V_4355_MONOMER or MetaCyc_GI0V_5883_MONOMER or MetaCyc_GI0V_6723_MONOMER or MetaCyc_GI0V_2_MONOMER or MetaCyc_GI0V_2704_MONOMER or MetaCyc_GI0V_2878_MONOMER or MetaCyc_GI0V_2989_MONOMER or MetaCyc_GI0V_6345_MONOMER or MetaCyc_GI0V_9144_MONOMER or MetaCyc_GI0V_9304_MONOMER or MetaCyc_GI0V_9400_MONOMER or MetaCyc_GI0V_9416_MONOMER
   KEGG R00379

678. MNXR61647_i, EC 3.1.21.7
   H2O + DNA <=> a 5'-phospho terminated DNA + a 3'-hydroxy terminated DNA  (intracellular)
   Genes: MetaCyc_GI0V_3925_MONOMER

679. MNXR61655_i, EC 3.1.26.4
   H2O + a RNA-DNA hybrid <=> DNA + a nucleoside monophosphate  (intracellular)
   Genes: MetaCyc_GI0V_1849_MONOMER or MetaCyc_GI0V_9374_MONOMER

680. MNXR61639_i, EC 3.1.13.3
   H2O + oligonucleotide <=> a nucleoside monophosphate  (intracellular)
   Genes: MetaCyc_GI0V_7733_MONOMER

681. MNXR61637_i, EC 3.1.11.6
   H2O + single-stranded DNA <=> a single-stranded oligodeoxyribonucleotide + a nucleoside monophosphate  (intracellular)
   Genes: MetaCyc_GI0V_8553_MONOMER

682. 5'-ribonucleotide phosphohydrolase, EC 3.1.3.31, 3.1.3.5
   H2O + a nucleoside monophosphate <=> ribonucleoside + phosphate  (intracellular)
   Genes: MetaCyc_GI0V_273_MONOMER or MetaCyc_GI0V_904_MONOMER
   KEGG R07297

683. Nucleotide phosphohydrolase, EC 3.1.3.31
   H2O + a nucleotide <=> ribonucleoside + phosphate  (intracellular)
   Genes: MetaCyc_GI0V_813_MONOMER
   KEGG R01572

684. MNXR38001_i, EC 3.1.13.5
   a tRNA precursor with a 5' extension and a short 3' extension <=> a tRNA precursor with a 5' extension + a nucleoside monophosphate  (intracellular)

685. MNXR24308_i, EC 3.1.26.5
   a tRNA precursor with a 5' extension <=> a single-stranded RNA + an uncharged tRNA  (intracellular)
   Genes: MetaCyc_GI0V_2247_MONOMER

686. MNXR19665_i, EC 3.1.26.5
   a tRNA precursor with a 5' extension and a short 3' extension <=> a single-stranded RNA + a tRNA precursor with a short 3' extension  (intracellular)
   Genes: MetaCyc_GI0V_2247_MONOMER

687. MNXR19661_i, EC 3.1.26.12
   RNase E degradation substrate mRNA <=> a single-stranded RNA  (intracellular)
   Genes: MetaCyc_GI0V_2247_MONOMER or MetaCyc_GI0V_7322_MONOMER

688. MNXR24321_i, EC 3.1.26.12
   RNase E mRNA processing substrate <=> RNase E processing product mRNA + a single-stranded RNA  (intracellular)
   Genes: MetaCyc_GI0V_2247_MONOMER or MetaCyc_GI0V_7322_MONOMER

689. MNXR24322_i, EC 3.1.26.12
   5S rRNA + 2 a single-stranded RNA <=> 9S rRNA  (intracellular)
   Genes: MetaCyc_GI0V_2247_MONOMER or MetaCyc_GI0V_7322_MONOMER

690. MNXR24323_i, EC 3.1.26.12
   RNase G degradation substrate mRNA <=> 2 a single-stranded RNA  (intracellular)
   Genes: MetaCyc_GI0V_2247_MONOMER or MetaCyc_GI0V_7322_MONOMER

691. MNXR19663_i, EC 3.1.26.3
   RNase III mRNA processing substrate <=> RNase III processing product mRNA + 2 a single-stranded RNA  (intracellular)
   Genes: MetaCyc_GI0V_2247_MONOMER or MetaCyc_GI0V_8056_MONOMER

692. MNXR38000_i, EC 2.7.7.56
   ribonucleoside diphosphate + an uncharged tRNA <=> a tRNA precursor with a short 3' extension + phosphate  (intracellular)
   Genes: MetaCyc_GI0V_1748_MONOMER

693. MNXR38002_i, EC 3.1.13.5
   a tRNA precursor with a short 3' extension <=> an uncharged tRNA + a nucleoside monophosphate  (intracellular)

694. MNXR36848_i, EC 3.1.13.1
   a nucleoside monophosphate <=> RNase II degradation substrate mRNA  (intracellular)
   Genes: MetaCyc_GI0V_2247_MONOMER or MetaCyc_GI0V_5884_MONOMER

695. MNXR38004_i, EC 3.1.13.1
   a nucleoside monophosphate <=> mutated tRNA  (intracellular)
   Genes: MetaCyc_GI0V_5884_MONOMER

696. MNXR37998_i, EC 3.1.13.1
   a tRNA precursor with a 5' extension and a long 3' trailer <=> a tRNA precursor with a 5' extension and a short 3' extension + a nucleoside monophosphate  (intracellular)
   Genes: MetaCyc_GI0V_2247_MONOMER or MetaCyc_GI0V_5884_MONOMER

697. MNXR37999_i, EC 2.7.7.56
   ribonucleoside diphosphate + a tRNA precursor with a 5' extension <=> a tRNA precursor with a 5' extension and a short 3' extension + phosphate  (intracellular)
   Genes: MetaCyc_GI0V_1748_MONOMER

698. MNXR24313_i, EC 3.1.26.12
   a polycistronic tRNA precursor <=> a tRNA precursor with a 5' extension and a short 3' extension + a polycistronic tRNA precursor  (intracellular)
   Genes: MetaCyc_GI0V_2247_MONOMER or MetaCyc_GI0V_7322_MONOMER

699. MNXR24306_i, EC 3.1.26.12
   a polycistronic tRNA precursor <=> a polycistronic tRNA precursor + a tRNA precursor with a 5' extension and a long 3' trailer  (intracellular)
   Genes: MetaCyc_GI0V_2247_MONOMER or MetaCyc_GI0V_7322_MONOMER

700. MNXR37944_i, EC 3.1.13.1
   a tRNA precursor with a 5' extension and a long 3' trailer <=> a tRNA precursor with a 5' extension + a nucleoside monophosphate  (intracellular)
   Genes: MetaCyc_GI0V_5884_MONOMER

701. MNXR36914_i, EC 3.2.2.23
   DNA + 2,6-diamino-5-formamido-4-hydroxypyrimidine <=> a DNA containing ring-opened 7-methylguanine + H2O  (intracellular)
   Genes: MetaCyc_GI0V_8055_MONOMER

702. MNXR61738_i, EC 3.2.2.21
   DNA + an alkylated nucleobase <=> an alkylated DNA + H2O  (intracellular)
   Genes: MetaCyc_GI0V_1387_MONOMER or MetaCyc_GI0V_6103_MONOMER

703. diphosphate phosphohydrolase, EC 3.6.1.1
   H(+) + 2 phosphate <=> diphosphate(3-) + H2O  (intracellular)
   Genes: MetaCyc_GI0V_503_MONOMER or MetaCyc_GI0V_9263_MONOMER
   KEGG R00004

704. MNXR20434_i, EC 2.7.7.42
   ATP + a glutamine synthase <=> diphosphate(3-) + adenylyl-glutamine synthase  (intracellular)
   Genes: MetaCyc_GI0V_2640_MONOMER

705. MNXR20176_i, EC 6.3.4.15
   a biotinylated [BCCP monomer] + diphosphate(3-) + AMP <=> a [biotin-carboxyl-carrier protein monomer] + ATP + biotin  (intracellular)
   Genes: MetaCyc_GI0V_1338_MONOMER

706. GTP:GTP guanylyltransferase, EC 2.7.7.65
   2 diphosphate(3-) + c-di-GMP(2-) <=> 2 GTP  (intracellular)
   Genes: MetaCyc_GI0V_7415_MONOMER
   KEGG R08057

707. MNXR63935_i, EC 2.5.1.75
   Dimethylallyl diphosphate + polynucleotide <=> diphosphate(3-) + a tRNA containing N6-dimethylallyladenosine  (intracellular)
   Genes: MetaCyc_GI0V_2252_MONOMER

708. MNXR55353_i, EC 6.2.1.3
   diphosphate(3-) + (Z)-15-tetracosenoyl-CoA + AMP <=> CoA + ATP + nervonate  (intracellular)
   Genes: MetaCyc_GI0V_1478_MONOMER or MetaCyc_GI0V_2718_MONOMER or MetaCyc_GI0V_4232_MONOMER or MetaCyc_GI0V_6885_MONOMER

709. RXN66-484
   pristanate + CoA + ATP <=> pristanoyl-CoA + diphosphate(3-) + AMP  (intracellular)
   Genes: MetaCyc_GI0V_1478_MONOMER or MetaCyc_GI0V_2718_MONOMER or MetaCyc_GI0V_4232_MONOMER or MetaCyc_GI0V_6885_MONOMER

710. RXN66-480
   phytenate: C20H37O2 + ATP + CoA <=> phytenoyl-CoA: C41H68N7O17P3S + AMP + diphosphate(3-)  (intracellular)
   Genes: MetaCyc_GI0V_1478_MONOMER or MetaCyc_GI0V_2718_MONOMER or MetaCyc_GI0V_4232_MONOMER or MetaCyc_GI0V_6885_MONOMER

711. MNXR1994_i, EC 6.2.1.3
   caprate + CoA + ATP <=> diphosphate(3-) + AMP + decanoyl-CoA  (intracellular)
   Genes: MetaCyc_GI0V_1478_MONOMER or MetaCyc_GI0V_2718_MONOMER or MetaCyc_GI0V_4232_MONOMER or MetaCyc_GI0V_6885_MONOMER

712. MNXR2010_i, EC 6.2.1.3
   diphosphate(3-) + AMP + oleoyl-CoA(4-) <=> CoA + ATP + oleate  (intracellular)
   Genes: MetaCyc_GI0V_1478_MONOMER or MetaCyc_GI0V_2718_MONOMER or MetaCyc_GI0V_4232_MONOMER or MetaCyc_GI0V_6885_MONOMER

713. MNXR22988_i, EC 6.2.1.3
   diphosphate(3-) + AMP + acyl-CoA <=> CoA + ATP + oleate  (intracellular)
   Genes: MetaCyc_GI0V_1478_MONOMER or MetaCyc_GI0V_2718_MONOMER or MetaCyc_GI0V_4232_MONOMER or MetaCyc_GI0V_6885_MONOMER

714. MNXR22237_i, EC 3.1.1.1
   H2O + an all-trans-retinyl ester <=> oleate + all-trans-retinol  (intracellular)
   Genes: MetaCyc_GI0V_323_MONOMER or MetaCyc_GI0V_4433_MONOMER or MetaCyc_GI0V_5508_MONOMER or MetaCyc_GI0V_327_MONOMER or MetaCyc_GI0V_2020_MONOMER or MetaCyc_GI0V_4909_MONOMER or MetaCyc_GI0V_5641_MONOMER

715. MNXR62631_i, EC 3.1.1.3
   H2O + a dietary all-trans-retinyl ester <=> oleate + all-trans-retinol  (intracellular)
   Genes: MetaCyc_GI0V_2172_MONOMER or MetaCyc_GI0V_5546_MONOMER

716. MNXR62726_i, EC 6.2.1.3
   diphosphate(3-) + AMP + eicosapentaenoyl-CoA <=> CoA + all-cis-5,8,11,14,17-icosapentaenoate + ATP  (intracellular)
   Genes: MetaCyc_GI0V_1478_MONOMER or MetaCyc_GI0V_2718_MONOMER or MetaCyc_GI0V_4232_MONOMER or MetaCyc_GI0V_6885_MONOMER

717. MNXR55347_i, EC 6.2.1.3
   diphosphate(3-) + AMP + α-linolenoyl-CoA <=> CoA + ATP + alpha-linolenate  (intracellular)
   Genes: MetaCyc_GI0V_1478_MONOMER or MetaCyc_GI0V_2718_MONOMER or MetaCyc_GI0V_4232_MONOMER or MetaCyc_GI0V_6885_MONOMER

718. MNXR22341_i, EC 6.2.1.3
   diphosphate(3-) + AMP + 3-[(3aS,4S,7aS)-7a-methyl-1,5-dioxo-octahydro-1H-inden-4-yl]propanoyl-CoA <=> CoA + ATP + 9,17-dioxo-1,2,3,4,10,19-hexanorandrostan-5-oate  (intracellular)
   Genes: MetaCyc_GI0V_1478_MONOMER or MetaCyc_GI0V_2718_MONOMER or MetaCyc_GI0V_4232_MONOMER or MetaCyc_GI0V_6885_MONOMER

719. MNXR2015_i, EC 6.2.1.3
   diphosphate(3-) + AMP + linoleoyl-CoA(4-) <=> CoA + linoleate + ATP  (intracellular)
   Genes: MetaCyc_GI0V_1478_MONOMER or MetaCyc_GI0V_2718_MONOMER or MetaCyc_GI0V_4232_MONOMER or MetaCyc_GI0V_6885_MONOMER

720. RXN66-483
   a 2-methyl branched 2,3,4-saturated fatty acid: + CoA + ATP <=> a 2-methyl branched 2,3,4-saturated fatty acyl-CoA: + diphosphate(3-) + AMP  (intracellular)
   Genes: MetaCyc_GI0V_1478_MONOMER or MetaCyc_GI0V_2718_MONOMER or MetaCyc_GI0V_4232_MONOMER or MetaCyc_GI0V_6885_MONOMER

721. MNXR2041_i, EC 6.2.1.2, 6.2.1.3
   diphosphate(3-) + AMP + octanoyl-CoA(4-) <=> CoA + ATP + octanoate  (intracellular)
   Genes: MetaCyc_GI0V_1478_MONOMER or MetaCyc_GI0V_2718_MONOMER or MetaCyc_GI0V_4232_MONOMER or MetaCyc_GI0V_6885_MONOMER

722. MNXR14612_i, EC 2.7.7.48, 2.7.7.6
   diphosphate(3-) + RNA <=> RNA + ribonucleoside triphosphate  (intracellular)
   Genes: MetaCyc_GI0V_1092_MONOMER or MetaCyc_GI0V_1130_MONOMER or MetaCyc_GI0V_1091_MONOMER

723. MNXR61660_i, EC 3.1.27.1, 3.1.27.5
   RNA + H2O <=> a 3' phosphooligonucleotide + nucleoside 3'-phosphate  (intracellular)
   Genes: MetaCyc_GI0V_2247_MONOMER or MetaCyc_GI0V_5884_MONOMER

724. MNXR61669_i, EC 3.1.31.1
   H2O + polynucleotide <=> a 3' phosphooligonucleotide + nucleoside 3'-phosphate  (intracellular)
   Genes: MetaCyc_GI0V_922_MONOMER

725. Nucleoside-2',3'-cyclic-phosphate 3'-nucleotidohydrolase, EC 3.1.4.16
   H2O + a nucleoside 2',3'-cyclic phosphate <=> H(+) + nucleoside 3'-phosphate  (intracellular)
   Genes: MetaCyc_GI0V_2236_MONOMER or MetaCyc_GI0V_7664_MONOMER
   KEGG R03423

726. MNXR17217_i, EC 2.7.7.56, 2.7.7.8
   RNA + ribonucleoside diphosphate <=> RNA + phosphate  (intracellular)
   Genes: MetaCyc_GI0V_1748_MONOMER or MetaCyc_GI0V_2150_MONOMER

727. ATP:nucleoside-diphosphate phosphotransferase, EC 2.7.4.6
   H(+) + ATP + ribonucleoside diphosphate <=> ribonucleoside triphosphate + ADP  (intracellular)
   Genes: MetaCyc_GI0V_7333_MONOMER
   KEGG R00331

728. MNXR63860_i, EC 2.7.7.77
   H(+) + MoO2-molybdopterin cofactor + GTP <=> diphosphate(3-) + Mo(VI)-molybdopterin guanine dinucleotide  (intracellular)
   Genes: MetaCyc_GI0V_5975_MONOMER

729. MNXR63945_i, EC 3.1.7.2
   H(+) + diphosphate(3-) + GTP <=> H(+) + guanosine 3'-diphosphate 5'-triphosphate + H2O  (intracellular)
   Genes: MetaCyc_GI0V_6140_MONOMER

730. MNXR24304_i, EC 2.1.3.-
   diphosphate(3-) + AMP + MONOMER0-4166 + phosphate <=> carbamoyl phosphate(2-) + EG10487-MONOMER + ATP  (intracellular)
   Genes: MetaCyc_GI0V_3835_MONOMER

731. MNXR21418_i, EC 2.7.7.80
   a carboxy-adenylated small subunit of molybdopterin synthase + diphosphate(3-) <=> a small subunit of molybdopterin synthase + ATP  (intracellular)

732. MNXR63502_i, EC 2.7.7.75
   H(+) + ATP + molybdopterin(3-) <=> diphosphate(3-) + adenylyl-molybdopterin  (intracellular)

733. adenylyl-molybdopterin:molybdate molybdate transferase (AMP-forming), EC 2.10.1.1
   H(+) + molybdic acid + adenylyl-molybdopterin <=> 3 H(+) + AMP + H2O + MoO2-molybdopterin cofactor  (intracellular)
   Genes: MetaCyc_GI0V_8722_MONOMER
   KEGG R09735

734. MNXR3146_i, EC 1.1.1.86
   H(+) + (S)-2-hydroxy-2-ethyl-3-oxobutanoate + NADPH <=> (2R,3R)-2,3-dihydroxy-3-methylpentanoate + NADP(+)  (intracellular)
   Genes: MetaCyc_GI0V_8121_MONOMER

735. 2-dehydro-D-gluconate:NADP+ 2-oxidoreductase, EC 1.1.1.274
   H(+) + NADPH + 2,5-didehydro-D-gluconate <=> NADP(+) + 2-dehydro-D-gluconate  (intracellular)
   Genes: MetaCyc_GI0V_8013_MONOMER
   KEGG R05823

736. RXN-14023
   glycolaldehyde + H(+) + NADPH <=> ethylene glycol + NADP(+)  (intracellular)
   Genes: MetaCyc_GI0V_789_MONOMER or MetaCyc_GI0V_1499_MONOMER or MetaCyc_GI0V_1697_MONOMER or MetaCyc_GI0V_6033_MONOMER or MetaCyc_GI0V_6647_MONOMER

737. MNXR62516_i, EC 1.2.1.-
   H(+) + H(+) + apo-4'-lycopenoate + NADPH <=> apo-4'-lycopenal + H2O + NADP(+)  (intracellular)
   Genes: MetaCyc_GI0V_789_MONOMER or MetaCyc_GI0V_1499_MONOMER or MetaCyc_GI0V_1697_MONOMER or MetaCyc_GI0V_6033_MONOMER or MetaCyc_GI0V_6647_MONOMER

738. MNXR21848_i
   all-trans-3,4-didehydrolycopene <=> apo-4'-lycopenal  (intracellular)
   Genes: MetaCyc_GI0V_4567_MONOMER

739. NADPH2:quinone oxidoreductase, EC 1.6.5.5
   a quinone + NADPH <=> NADP(+) + semiquinone  (intracellular)
   Genes: MetaCyc_GI0V_2076_MONOMER or MetaCyc_GI0V_5279_MONOMER or MetaCyc_GI0V_7443_MONOMER or MetaCyc_GI0V_3993_MONOMER or MetaCyc_GI0V_7701_MONOMER
   KEGG R02364

740. MNXR24265_i, EC 1.6.5.-
   3 H(+) + methyl-1,4-benzoquinone + NADPH <=> methyl-1,4-benzoquinol + NADP(+)  (intracellular)
   Genes: MetaCyc_GI0V_5370_MONOMER

741. MNXR62624_i, EC 1.1.1.36
   H(+) + β-ketovaleryl-CoA + NADPH <=> (R)-3-hydroxyvaleryl-CoA + NADP(+)  (intracellular)
   Genes: MetaCyc_GI0V_4206_MONOMER

742. MNXR62894_i, EC 1.1.1.36
   H(+) + 3-oxo-fatty acyl-CoA(4-) + NADPH <=> NADP(+) + a (3R)-3-hydroxyacyl-CoA  (intracellular)
   Genes: MetaCyc_GI0V_4206_MONOMER

743. MNXR22956_i, EC 4.2.1.17
   a cis-2-enoyl-CoA + H2O <=> a (3R)-3-hydroxyacyl-CoA  (intracellular)
   Genes: MetaCyc_GI0V_298_MONOMER or MetaCyc_GI0V_1493_MONOMER or MetaCyc_GI0V_2083_MONOMER or MetaCyc_GI0V_2355_MONOMER or MetaCyc_GI0V_2397_MONOMER or MetaCyc_GI0V_4023_MONOMER or MetaCyc_GI0V_6000_MONOMER or MetaCyc_GI0V_6404_MONOMER or MetaCyc_GI0V_6500_MONOMER or MetaCyc_GI0V_8187_MONOMER or MetaCyc_GI0V_8422_MONOMER or MetaCyc_GI0V_8492_MONOMER or MetaCyc_GI0V_236_MONOMER

744. MNXR63284_i, EC 1.1.1.36
   H(+) + NADPH + acetoacetyl-CoA <=> (R)-3-hydroxybutanoyl-CoA(4-) + NADP(+)  (intracellular)

745. RXN0-7021
   2-dehydro-L-idonate + NADPH + H(+) <=> L-idonate + NADP(+)  (intracellular)

746. MNXR6719_i, EC 1.1.1.128, 1.1.1.264
   H(+) + NADPH + 5-dehydro-D-gluconate <=> L-idonate + NADP(+)  (intracellular)

747. RXN0-7020
   2,5-didehydro-D-gluconate + NADPH + H(+) <=> 2-dehydro-L-idonate + NADP(+)  (intracellular)
   Genes: MetaCyc_GI0V_8013_MONOMER

748. 5-dehydro-D-gluconate:NADP+ 2-oxidoreductase, EC 1.1.1.-, 1.1.1.215
   H(+) + NADPH + 2,5-didehydro-D-gluconate <=> NADP(+) + 5-dehydro-D-gluconate  (intracellular)
   KEGG R08879

749. MNXR21506_i, EC 1.1.1.100
   H(+) + a 3-oxo-glutaryl-[acp] methyl ester + NADPH <=> a 3R-hydroxyglutaryl-[acp] methyl ester + NADP(+)  (intracellular)

750. MNXR21507_i, EC 4.2.1.59
   a 3R-hydroxyglutaryl-[acp] methyl ester <=> an enoylglutaryl-[acp] methyl ester + H2O  (intracellular)

751. MNXR21510_i, EC 1.1.1.100
   H(+) + a 3-oxo-pimelyl-[acp] methyl ester + NADPH <=> a 3R-hydroxypimelyl-[acp] methyl ester + NADP(+)  (intracellular)

752. MNXR21511_i, EC 4.2.1.59
   a 3R-hydroxypimelyl-[acp] methyl ester <=> an enoylpimelyl-[acp] methyl ester + H2O  (intracellular)

753. MNXR32099_i, EC 1.3.1.54
   H(+) + NADPH + precorrin-6A <=> NADP(+) + precorrin-6B  (intracellular)
   Genes: MetaCyc_GI0V_5626_MONOMER

754. MNXR1262_i
   H(+) + cobalt-precorrin-6A + NADPH <=> cobalt-precorrin-6B + NADP(+)  (intracellular)

755. MNXR17541_i, EC 2.1.1.-
   H(+) + S-adenosyl-L-homocysteine + cobalt-precorrin-7 <=> S-adenosyl-L-methionine + cobalt-precorrin-6B  (intracellular)
   Genes: MetaCyc_GI0V_5629_MONOMER

756. MNXR19361_i, EC 2.1.1.77
   H(+) + S-adenosyl-L-homocysteine + a protein L-β-isoaspartate α-methyl ester <=> S-adenosyl-L-methionine + a [protein]-L-β-isoaspartate  (intracellular)
   Genes: MetaCyc_GI0V_6840_MONOMER

757. MNXR62389_i, EC 2.1.1.197
   S-adenosyl-L-homocysteine + malonyl-CoA methyl ester <=> S-adenosyl-L-methionine + malonyl-CoA  (intracellular)

758. RXN-13826
   precorrin-7: C44H52N4O14 + S-adenosyl-L-methionine <=> precorrin-8X(7-) + S-adenosyl-L-homocysteine + 2 H(+)  (intracellular)
   Genes: MetaCyc_GI0V_5629_MONOMER

759. RXN-13824
   precorrin-6B + S-adenosyl-L-methionine <=> precorrin-7: C44H52N4O14 + S-adenosyl-L-homocysteine + CO(2) + 3 H(+)  (intracellular)
   Genes: MetaCyc_GI0V_5629_MONOMER

760. MNXR37817_i, EC 2.1.1.133
   S-adenosyl-L-homocysteine + cobalt-precorrin-5A <=> S-adenosyl-L-methionine + cobalt-precorrin-4  (intracellular)
   Genes: MetaCyc_GI0V_5628_MONOMER

761. MNXR37816_i, EC 2.1.1.131
   H(+) + S-adenosyl-L-methionine + cobalt-precorrin-3 <=> S-adenosyl-L-homocysteine + cobalt-precorrin-4  (intracellular)